Bacteroides fragilis YCH46 (cgj-tang/MAMBO_MCMC_run): Peptide metabolism
Organism: Bacteroides fragilis YCH46
15 reactions and 5 genes.
The model file names no subsystems; reactions are grouped by the subsystem or pathway that their identifiers have in BiGG, VMH, KEGG or MetaCyc, so a group may be only a fragment of its pathway.

- L-alanyl-L-aspartate + Water <=> L-alanine + L-aspartate(1-) in the cytosol. Hydrolysis of L-alanyl-L-aspartate (EC 3.4.11.23), encoded by 6666666.58861.peg.840 [g103] or 6666666.58861.peg.3342 [g104] or 6666666.58861.peg.731 [g105] or 6666666.58861.peg.2629 [g106] or 6666666.58861.peg.4302 [g107].
- L-alanyl-L-glutamine + Water <=> L-alanine + L-glutamine in the cytosol. Hydrolysis of L-alanyl-L-glutamine (EC 3.4.11.23), encoded by 6666666.58861.peg.840 [g103] or 6666666.58861.peg.3342 [g104] or 6666666.58861.peg.731 [g105] or 6666666.58861.peg.2629 [g106] or 6666666.58861.peg.4302 [g107].
- L-alanyl-L-glutamate + Water <=> L-alanine + L-glutamate(1-) in the cytosol. Hydrolysis of L-alanyl-L-glutamate (EC 3.4.11.23), encoded by 6666666.58861.peg.840 [g103] or 6666666.58861.peg.3342 [g104] or 6666666.58861.peg.731 [g105] or 6666666.58861.peg.2629 [g106] or 6666666.58861.peg.4302 [g107].
- L-alanylglycine + Water <=> L-alanine + Glycine in the cytosol. Hydrolysis of L-alanylglycine (EC 3.4.11.23), encoded by 6666666.58861.peg.840 [g103] or 6666666.58861.peg.3342 [g104] or 6666666.58861.peg.731 [g105] or 6666666.58861.peg.2629 [g106] or 6666666.58861.peg.4302 [g107].
- L-alanyl-L-histidine + Water <=> L-alanine + L-histidine in the cytosol. Hydrolysis of L-alanyl-L-histidine (EC 3.4.11.23), encoded by 6666666.58861.peg.840 [g103] or 6666666.58861.peg.3342 [g104] or 6666666.58861.peg.731 [g105] or 6666666.58861.peg.2629 [g106] or 6666666.58861.peg.4302 [g107].
- L-alanyl-L-leucine + Water <=> L-alanine + L-leucine in the cytosol. Hydrolysis of L-alanyl-L-leucine (EC 3.4.11.23), encoded by 6666666.58861.peg.840 [g103] or 6666666.58861.peg.3342 [g104] or 6666666.58861.peg.731 [g105] or 6666666.58861.peg.2629 [g106] or 6666666.58861.peg.4302 [g107].
- L-alanyl-L-threonine + Water <=> L-alanine + L-threonine in the cytosol. Hydrolysis of L-alanyl-L-threonine (EC 3.4.11.23), encoded by 6666666.58861.peg.840 [g103] or 6666666.58861.peg.3342 [g104] or 6666666.58861.peg.731 [g105] or 6666666.58861.peg.2629 [g106] or 6666666.58861.peg.4302 [g107].
- Water + L-methionyl-L-alanine <=> L-alanine + L-methionine in the cytosol. Hydrolysis of L-methionyl-L-alanine (EC 3.4.11.23), encoded by 6666666.58861.peg.2629 [g106] or 6666666.58861.peg.4302 [g107] or 6666666.58861.peg.840 [g103] or 6666666.58861.peg.3342 [g104] or 6666666.58861.peg.731 [g105].
- Glycyl-L-methionine + Water <=> Glycine + L-methionine in the cytosol. Hydrolysis of Glycyl-L-methionine (EC 3.4.11.23), encoded by 6666666.58861.peg.840 [g103] or 6666666.58861.peg.3342 [g104] or 6666666.58861.peg.731 [g105] or 6666666.58861.peg.2629 [g106] or 6666666.58861.peg.4302 [g107].
- Glycyl-L-asparagine + Water <=> L-asparagine + Glycine in the cytosol. Hydrolysis of Glycyl-L-asparagine (EC 3.4.11.23), encoded by 6666666.58861.peg.840 [g103] or 6666666.58861.peg.3342 [g104] or 6666666.58861.peg.731 [g105] or 6666666.58861.peg.2629 [g106] or 6666666.58861.peg.4302 [g107].
- Glycyl-L-aspartate + Water <=> L-aspartate(1-) + Glycine in the cytosol. Hydrolysis of Glycyl-L-aspartate (EC 3.4.11.23), encoded by 6666666.58861.peg.840 [g103] or 6666666.58861.peg.3342 [g104] or 6666666.58861.peg.731 [g105] or 6666666.58861.peg.2629 [g106] or 6666666.58861.peg.4302 [g107].
- Glycyl-L-glutamine + Water <=> L-glutamine + Glycine in the cytosol. Hydrolysis of Glycyl-L-glutamine (EC 3.4.11.23), encoded by 6666666.58861.peg.840 [g103] or 6666666.58861.peg.3342 [g104] or 6666666.58861.peg.731 [g105] or 6666666.58861.peg.2629 [g106] or 6666666.58861.peg.4302 [g107].
- Glycyl-L-glutamate + Water <=> L-glutamate(1-) + Glycine in the cytosol. Hydrolysis of Glycyl-L-glutamate (EC 3.4.11.23), encoded by 6666666.58861.peg.840 [g103] or 6666666.58861.peg.3342 [g104] or 6666666.58861.peg.731 [g105] or 6666666.58861.peg.2629 [g106] or 6666666.58861.peg.4302 [g107].
- Glycyl-L-tyrosine + Water <=> Glycine + L-tyrosine in the cytosol. Hydrolysis of Glycyl-L-tyrosine (EC 3.4.11.23), encoded by 6666666.58861.peg.840 [g103] or 6666666.58861.peg.3342 [g104] or 6666666.58861.peg.731 [g105] or 6666666.58861.peg.2629 [g106] or 6666666.58861.peg.4302 [g107].
- Gly-Cys + Water => L-cysteine + Glycine in the cytosol. Gly-Cys aminopeptidase, encoded by 6666666.58861.peg.840 [g103] or 6666666.58861.peg.3342 [g104] or 6666666.58861.peg.731 [g105] or 6666666.58861.peg.2629 [g106] or 6666666.58861.peg.4302 [g107].

Genes: 6666666.58861.peg.840, 6666666.58861.peg.3342, 6666666.58861.peg.731, 6666666.58861.peg.2629, 6666666.58861.peg.4302